Pathway: Carbon metabolism - Hydrogenophaga sp. PAMC20947
KEGG pathway hyc01200
Organism: Hydrogenophaga sp. PAMC20947 (Prokaryotes > Bacteria > Betaproteobacteria > Hydrogenophaga)
The steps and any description are KEGG's general ones. This genome's genes are matched to them by orthology.
Class: Pathway map

Reductive pentose phosphate cycle (Calvin cycle) (module M00165, complete in this genome):
Step 1: CO2 + D-Ribulose 1,5-bisphosphate => 3-Phospho-D-glycerate. D-Ribulose 1,5-bisphosphate + CO2 + H2O <=> 2 3-Phospho-D-glycerate (R00024, EC 4.1.1.39). Catalysed by ribulose-bisphosphate carboxylase large chain: E5678_10695; ribulose-bisphosphate carboxylase small chain: E5678_10690.
Step 2: 3-Phospho-D-glycerate <=> 3-Phospho-D-glyceroyl phosphate. ATP + 3-Phospho-D-glycerate <=> ADP + 3-Phospho-D-glyceroyl phosphate (R01512, EC 2.7.2.3). Catalysed by phosphoglycerate kinase: E5678_18390.
Step 3: 3-Phospho-D-glyceroyl phosphate <=> D-Glyceraldehyde 3-phosphate. D-Glyceraldehyde 3-phosphate + Orthophosphate + NAD+ <=> 3-Phospho-D-glyceroyl phosphate + NADH + H+ (R01061, EC 1.2.1.12). Catalysed by glyceraldehyde 3-phosphate dehydrogenase (phosphorylating): gap (E5678_17890).
Step 4: D-Glyceraldehyde 3-phosphate <=> Glycerone phosphate (R01015, EC 5.3.1.1). Catalysed by triosephosphate isomerase (TIM): E5678_09360.
Step 5: D-Glyceraldehyde 3-phosphate + Glycerone phosphate <=> D-Fructose 1,6-bisphosphate. D-Fructose 1,6-bisphosphate <=> Glycerone phosphate + D-Glyceraldehyde 3-phosphate (R01068, EC 4.1.2.13). Catalysed by fructose-bisphosphate aldolase, class I: E5678_04760; fructose-bisphosphate aldolase, class II: E5678_10705, E5678_18935.
Step 6: D-Fructose 1,6-bisphosphate => D-Fructose 6-phosphate. D-Fructose 1,6-bisphosphate + H2O <=> D-Fructose 6-phosphate + Orthophosphate (R00762, EC 3.1.3.11). Catalysed by fructose-1,6-bisphosphatase I / sedoheptulose-1,7-bisphosphatase: E5678_10725; fructose-1,6-bisphosphatase I: E5678_10565.
Step 7: D-Fructose 6-phosphate + D-Glyceraldehyde 3-phosphate <=> D-Erythrose 4-phosphate + D-Xylulose 5-phosphate (R01067, EC 2.2.1.1). Catalysed by transketolase: tkt (E5678_04815), tkt (E5678_10715), tkt (E5678_17885).
Step 8: D-Erythrose 4-phosphate + Glycerone phosphate => Sedoheptulose 1,7-bisphosphate. Sedoheptulose 1,7-bisphosphate <=> Glycerone phosphate + D-Erythrose 4-phosphate (R01829, EC 4.1.2.13). Catalysed by fructose-bisphosphate aldolase, class I: E5678_04760; fructose-bisphosphate aldolase, class II: E5678_10705, E5678_18935.
Step 9: From the product of step 7: D-Erythrose 4-phosphate + D-Fructose 6-phosphate <=> Sedoheptulose 7-phosphate + D-Glyceraldehyde 3-phosphate. Sedoheptulose 7-phosphate + D-Glyceraldehyde 3-phosphate <=> D-Erythrose 4-phosphate + D-Fructose 6-phosphate (R08575, EC 2.2.1.2). Catalysed by transaldolase: tal (E5678_04810), tal (E5678_12425).
Step 10: From the product of step 8: Sedoheptulose 1,7-bisphosphate => Sedoheptulose 7-phosphate. Sedoheptulose 1,7-bisphosphate + H2O <=> Sedoheptulose 7-phosphate + Orthophosphate (R01845, EC 3.1.3.11, 3.1.3.37). Catalysed by fructose-1,6-bisphosphatase I / sedoheptulose-1,7-bisphosphatase: E5678_10725.
Step 11: Sedoheptulose 7-phosphate + D-Glyceraldehyde 3-phosphate <=> D-Ribose 5-phosphate + D-Xylulose 5-phosphate (R01641, EC 2.2.1.1). Catalysed by transketolase: tkt.
Step 12: D-Ribose 5-phosphate <=> D-Ribulose 5-phosphate (R01056, EC 5.3.1.6). Catalysed by ribose 5-phosphate isomerase A: rpiA (E5678_06350).
Step 13: From the product of step 11: D-Xylulose 5-phosphate <=> D-Ribulose 5-phosphate. D-Ribulose 5-phosphate <=> D-Xylulose 5-phosphate (R01529, EC 5.1.3.1). Catalysed by ribulose-phosphate 3-epimerase: E5678_10730, E5678_15695.
Step 14: D-Ribulose 5-phosphate => D-Ribulose 1,5-bisphosphate. ATP + D-Ribulose 5-phosphate <=> ADP + D-Ribulose 1,5-bisphosphate (R01523, EC 2.7.1.19). Catalysed by phosphoribulokinase: E5678_10720.

Glycolysis (Embden-Meyerhof pathway), glucose => pyruvate (module M00001, complete in this genome):
Step 1: alpha-D-Glucose => alpha-D-Glucose 6-phosphate. ATP + alpha-D-Glucose <=> ADP + alpha-D-Glucose 6-phosphate (R01786, EC 2.7.1.2). Catalysed by glucokinase: glk (E5678_07940).
Step 2: alpha-D-Glucose 6-phosphate <=> D-Fructose 6-phosphate (R13199, EC 5.3.1.9). Catalysed by glucose-6-phosphate isomerase: E5678_07980.
Step 3: D-Fructose 6-phosphate => D-Fructose 1,6-bisphosphate. ATP + D-Fructose 6-phosphate <=> ADP + D-Fructose 1,6-bisphosphate (R00756, EC 2.7.1.11). Catalysed by 6-phosphofructokinase 2: E5678_17840.
Step 4: D-Fructose 1,6-bisphosphate <=> Glycerone phosphate + D-Glyceraldehyde 3-phosphate. Reaction R01068 (E5678_04760, E5678_10705, E5678_18935), as in step 5 of module M00165.
Step 5: Glycerone phosphate <=> D-Glyceraldehyde 3-phosphate. Reaction R01015 (E5678_09360), as in step 4 of module M00165.
Step 6: D-Glyceraldehyde 3-phosphate <=> 3-Phospho-D-glyceroyl phosphate. Reaction R01061 (gap), as in step 3 of module M00165.
Step 7: 3-Phospho-D-glyceroyl phosphate <=> 3-Phospho-D-glycerate. Reaction R01512 (E5678_18390), as in step 2 of module M00165.
Step 8: 3-Phospho-D-glycerate <=> 2-Phospho-D-glycerate. 2-Phospho-D-glycerate <=> 3-Phospho-D-glycerate (R01518, EC 5.4.2.11). Catalysed by 2,3-bisphosphoglycerate-dependent phosphoglycerate mutase: gpmA (E5678_11805); 2,3-bisphosphoglycerate-dependent phosphoglycerate mutase: E5678_11010, E5678_13495, E5678_13765.
Step 9: 2-Phospho-D-glycerate <=> Phosphoenolpyruvate. 2-Phospho-D-glycerate <=> Phosphoenolpyruvate + H2O (R00658, EC 4.2.1.11). Catalysed by enolase 1/2/3: E5678_01595.
Step 10: Phosphoenolpyruvate => Pyruvate. ATP + Pyruvate <=> ADP + Phosphoenolpyruvate (R00200, EC 2.7.1.40). Catalysed by pyruvate kinase: pyk (E5678_18925).

Citrate cycle (TCA cycle, Krebs cycle) (module M00009, complete in this genome):
Step 1: Acetyl-CoA + Oxaloacetate <=> Citrate. Citrate + CoA <=> Acetyl-CoA + H2O + Oxaloacetate (R00351, EC 2.3.3.1). Catalysed by citrate synthase: E5678_01030.
Step 2: Citrate => Isocitrate. Citrate <=> cis-Aconitate + H2O (R01325, EC 4.2.1.3). Catalysed by aconitate hydratase: E5678_01095, acnA (E5678_05520); aconitate hydratase 2 / 2-methylisocitrate dehydratase: acnB (E5678_01075). Then: Isocitrate <=> cis-Aconitate + H2O (R01900, EC 4.2.1.3). Catalysed by aconitate hydratase: E5678_01095, acnA; aconitate hydratase 2 / 2-methylisocitrate dehydratase: acnB. Alternatively: Citrate <=> Isocitrate (R01324, EC 4.2.1.3). Catalysed by aconitate hydratase: E5678_01095, acnA; aconitate hydratase 2 / 2-methylisocitrate dehydratase: acnB.
Step 3: Isocitrate => 2-Oxoglutarate. Isocitrate + NADP+ <=> Oxalosuccinate + NADPH + H+ (R01899, EC 1.1.1.42). Catalysed by isocitrate dehydrogenase: E5678_04380, E5678_04390. Then: Oxalosuccinate <=> 2-Oxoglutarate + CO2 (R00268, EC 1.1.1.42). Catalysed by isocitrate dehydrogenase: E5678_04380, E5678_04390. Alternatively: Isocitrate + NADP+ <=> 2-Oxoglutarate + CO2 + NADPH + H+ (R00267, EC 1.1.1.42). Catalysed by isocitrate dehydrogenase: E5678_04380, E5678_04390. Alternatively: Isocitrate + NAD+ <=> 2-Oxoglutarate + CO2 + NADH + H+ (R00709, EC 1.1.1.41). Catalysed by isocitrate dehydrogenase (NAD+): E5678_18850, E5678_18885.
Step 4: 2-Oxoglutarate + Enzyme N6-(lipoyl)lysine => [Dihydrolipoyllysine-residue succinyltransferase] S-succinyldihydrolipoyllysine. 2-Oxoglutarate + Thiamin diphosphate <=> 3-Carboxy-1-hydroxypropyl-ThPP + CO2 (R00621, EC 1.2.4.2). Catalysed by 2-oxoglutarate dehydrogenase E1 component: E5678_03890. Then: 3-Carboxy-1-hydroxypropyl-ThPP + Enzyme N6-(lipoyl)lysine <=> [Dihydrolipoyllysine-residue succinyltransferase] S-succinyldihydrolipoyllysine + Thiamin diphosphate (R03316, EC 1.2.4.2). Catalysed by 2-oxoglutarate dehydrogenase E1 component: E5678_03890. Alternatively: 2-Oxoglutarate + Enzyme N6-(lipoyl)lysine <=> [Dihydrolipoyllysine-residue succinyltransferase] S-succinyldihydrolipoyllysine + CO2 (R01700, EC 1.2.4.2). Catalysed by 2-oxoglutarate dehydrogenase E1 component: E5678_03890.
Step 5: [Dihydrolipoyllysine-residue succinyltransferase] S-succinyldihydrolipoyllysine => Succinyl-CoA + Enzyme N6-(dihydrolipoyl)lysine. Succinyl-CoA + Enzyme N6-(dihydrolipoyl)lysine <=> CoA + [Dihydrolipoyllysine-residue succinyltransferase] S-succinyldihydrolipoyllysine (R02570, EC 2.3.1.61). Catalysed by 2-oxoglutarate dehydrogenase E2 component (dihydrolipoamide succinyltransferase): odhB (E5678_03895).
Step 6: Enzyme N6-(dihydrolipoyl)lysine => Enzyme N6-(lipoyl)lysine. Enzyme N6-(dihydrolipoyl)lysine + NAD+ <=> Enzyme N6-(lipoyl)lysine + NADH + H+ (R07618, EC 1.8.1.4). Catalysed by dihydrolipoyl dehydrogenase: lpdA (E5678_03820), lpdA (E5678_03900).
Step 7: Succinyl-CoA <=> Succinate. ATP + Succinate + CoA <=> ADP + Orthophosphate + Succinyl-CoA (R00405, EC 6.2.1.5). Catalysed by succinyl-CoA synthetase alpha subunit: sucD (E5678_17980); succinyl-CoA synthetase beta subunit: sucC (E5678_17975). Alternatively: Succinyl-CoA + Acetate <=> Acetyl-CoA + Succinate (R10343, EC 2.8.3.18). Catalysed by succinyl-CoA:acetate CoA-transferase: E5678_20300.
Step 8: Succinate <=> Fumarate. Quinone + Succinate <=> Hydroquinone + Fumarate (R02164, EC 1.3.5.1). Catalysed by succinate dehydrogenase flavoprotein subunit: E5678_01045; succinate dehydrogenase iron-sulfur subunit: E5678_01040; succinate dehydrogenase cytochrome b subunit: sdhC (E5678_01055); succinate dehydrogenase membrane anchor subunit: sdhD (E5678_01050).
Step 9: Fumarate <=> (S)-Malate. (S)-Malate <=> Fumarate + H2O (R01082, EC 4.2.1.2). Catalysed by fumarate hydratase, class I: E5678_03065; fumarate hydratase, class II: fumC (E5678_13160).
Step 10: (S)-Malate <=> Oxaloacetate. (S)-Malate + NAD+ <=> Oxaloacetate + NADH + H+ (R00342, EC 1.1.1.37). Catalysed by malate dehydrogenase: E5678_01065.

Glyoxylate cycle (module M00012, complete in this genome):
Step 1: Acetyl-CoA + Oxaloacetate <=> Citrate. Reaction R00351 (E5678_01030), as in step 1 of module M00009.
Step 2: Citrate => cis-Aconitate. Reaction R01325 (E5678_01095, acnA, acnB), as in step 2 of module M00009.
Step 3: cis-Aconitate => Isocitrate. Reaction R01900 (E5678_01095, acnA, acnB), as in step 2 of module M00009.
Step 4: Isocitrate => Glyoxylate. Isocitrate <=> Succinate + Glyoxylate (R00479, EC 4.1.3.1). Catalysed by isocitrate/methylisocitrate lyase: aceA (E5678_03180).
Step 5: Acetyl-CoA + Glyoxylate <=> (S)-Malate. (S)-Malate + CoA <=> Acetyl-CoA + H2O + Glyoxylate (R00472, EC 2.3.3.9). Catalysed by malate synthase: E5678_15875.
Step 6: (S)-Malate <=> Oxaloacetate. Reaction R00342 (E5678_01065), as in step 10 of module M00009.

Entner-Doudoroff pathway, glucose-6P => glyceraldehyde-3P + pyruvate (module M00008, complete in this genome):
Step 1: beta-D-Glucose 6-phosphate => D-Glucono-1,5-lactone 6-phosphate. beta-D-Glucose 6-phosphate + NADP+ <=> D-Glucono-1,5-lactone 6-phosphate + NADPH + H+ (R02736, EC 1.1.1.363, 1.1.1.49). Catalysed by glucose-6-phosphate 1-dehydrogenase: zwf (E5678_07960).
Step 2: D-Glucono-1,5-lactone 6-phosphate => 6-Phospho-D-gluconate. D-Glucono-1,5-lactone 6-phosphate + H2O <=> 6-Phospho-D-gluconate (R02035, EC 3.1.1.31). Catalysed by 6-phosphogluconolactonase: pgl (E5678_07965).
Step 3: 6-Phospho-D-gluconate => 2-Dehydro-3-deoxy-6-phospho-D-gluconate. 6-Phospho-D-gluconate <=> 2-Dehydro-3-deoxy-6-phospho-D-gluconate + H2O (R02036, EC 4.2.1.12). Catalysed by phosphogluconate dehydratase: E5678_07970.
Step 4: 2-Dehydro-3-deoxy-6-phospho-D-gluconate <=> D-Glyceraldehyde 3-phosphate + Pyruvate (R05605, EC 4.1.2.14). Catalysed by 2-dehydro-3-deoxyphosphogluconate aldolase / (4S)-4-hydroxy-2-oxoglutarate aldolase: eda (E5678_07975).

Glycine cleavage system (module M00621, complete in this genome):
Step 1: Glycine + Lipoylprotein <=> [Protein]-S8-aminomethyldihydrolipoyllysine + CO2 (R03425, EC 1.4.4.2). Catalysed by glycine cleavage system P protein (glycine dehydrogenase): gcvP (E5678_02205).
Step 2: [Protein]-S8-aminomethyldihydrolipoyllysine + Tetrahydrofolate <=> Dihydrolipoylprotein + 5,10-Methylenetetrahydrofolate + Ammonia (R04125, EC 2.1.2.10). Catalysed by glycine cleavage system T protein (aminomethyltransferase): gcvT (E5678_02220).
Step 3: Dihydrolipoylprotein => Lipoylprotein. Dihydrolipoylprotein + NAD+ <=> Lipoylprotein + NADH + H+ (R03815, EC 1.8.1.4). Catalysed by dihydrolipoyl dehydrogenase: lpdA.
Step 4: From the substrate of step 2: Glycine + Tetrahydrofolate => Ammonia + 5,10-Methylenetetrahydrofolate. Glycine + Tetrahydrofolate + NAD+ <=> 5,10-Methylenetetrahydrofolate + Ammonia + CO2 + NADH + H+ (R01221, EC 1.4.1.27). Catalysed by glycine cleavage system P protein (glycine dehydrogenase): gcvP; dihydrolipoyl dehydrogenase: lpdA; glycine cleavage system T protein (aminomethyltransferase): gcvT; glycine cleavage system H protein: gcvH (E5678_02215).

Serine biosynthesis, glycerate-3P => serine (module M00020, complete in this genome):
Step 1: 3-Phospho-D-glycerate => 3-Phosphonooxypyruvate. 3-Phospho-D-glycerate + NAD+ <=> 3-Phosphonooxypyruvate + NADH + H+ (R01513, EC 1.1.1.95). Catalysed by D-3-phosphoglycerate dehydrogenase / 2-oxoglutarate reductase: serA (E5678_03850), E5678_04320.
Step 2: 3-Phosphonooxypyruvate => O-Phospho-L-serine. O-Phospho-L-serine + 2-Oxoglutarate <=> 3-Phosphonooxypyruvate + L-Glutamate (R04173, EC 2.6.1.52). Catalysed by phosphoserine aminotransferase: serC (E5678_01800).
Step 3: O-Phospho-L-serine => L-Serine. O-Phospho-L-serine + H2O <=> L-Serine + Orthophosphate (R00582, EC 3.1.3.3). Catalysed by phosphoserine phosphatase: serB (E5678_03590).

Phosphate acetyltransferase-acetate kinase pathway, acetyl-CoA => acetate (module M00579, complete in this genome):
Step 1: Acetyl-CoA <=> Acetyl phosphate. Acetyl-CoA + Orthophosphate <=> CoA + Acetyl phosphate (R00230, EC 2.3.1.8). Catalysed by phosphate acetyltransferase: E5678_18815.
Step 2: Acetyl phosphate <=> Acetate. ATP + Acetate <=> ADP + Acetyl phosphate (R00315, EC 2.7.2.1). Catalysed by acetate kinase: E5678_18810.

Reductive citrate cycle (Arnon-Buchanan cycle) (module M00173, partly present):
Step 1: Acetyl-CoA <=> Pyruvate. Reaction R01196 or R10866. No gene is listed for this step.
Step 2: Pyruvate => Phosphoenolpyruvate. ATP + Pyruvate + H2O <=> AMP + Phosphoenolpyruvate + Orthophosphate (R00199, EC 2.7.9.2). Catalysed by pyruvate, water dikinase: ppsA (E5678_07190).
Step 3: Phosphoenolpyruvate => Oxaloacetate. Orthophosphate + Oxaloacetate <=> H2O + Phosphoenolpyruvate + CO2 (R00345, EC 4.1.1.31). Catalysed by phosphoenolpyruvate carboxylase: E5678_00790.
- Alternative to steps 2-3: Pyruvate => Oxaloacetate. ATP + Pyruvate + HCO3- <=> ADP + Orthophosphate + Oxaloacetate (R00344, EC 6.4.1.1). Catalysed by pyruvate carboxylase: E5678_13360.
Step 4: Oxaloacetate <=> (S)-Malate. Reaction R00342 (E5678_01065), as in step 10 of module M00009.
Step 5: (S)-Malate <=> Fumarate. Reaction R01082 (E5678_03065, fumC), as in step 9 of module M00009.
Step 6: Fumarate <=> Succinate. Reaction R02164 (E5678_01045, E5678_01040, sdhC, sdhD), as in step 8 of module M00009.
Step 7: Succinate <=> Succinyl-CoA. Reaction R00405 (sucD, sucC), as in step 7 of module M00009.
Step 8: Succinyl-CoA <=> 2-Oxoglutarate. Reaction R01197. No gene is listed for this step.
Step 9: 2-Oxoglutarate <=> Isocitrate. Reaction R00267 (E5678_04380, E5678_04390), as in step 3 of module M00009.
Step 10: Isocitrate => cis-Aconitate. Reaction R01900 (E5678_01095, acnA, acnB), as in step 2 of module M00009.
Step 11: cis-Aconitate => Citrate. Reaction R01325 (E5678_01095, acnA, acnB), as in step 2 of module M00009.
Step 12: Citrate => (3S)-Citryl-CoA. Reaction R01322. No gene is listed for this step.
Step 13: (3S)-Citryl-CoA => Oxaloacetate + Acetyl-CoA. Reaction R00354. No gene is listed for this step.

Formaldehyde assimilation, serine pathway (module M00346, partly present):
Step 1: Glycine => L-Serine. 5,10-Methylenetetrahydrofolate + Glycine + H2O <=> Tetrahydrofolate + L-Serine (R00945, EC 2.1.2.1). Catalysed by glycine hydroxymethyltransferase: E5678_02740, E5678_08630.
Step 2: L-Serine => Hydroxypyruvate. Reaction R00588. No gene is listed for this step.
Step 3: Hydroxypyruvate => D-Glycerate. Reaction R01388. No gene is listed for this step.
Step 4: D-Glycerate => 2-Phospho-D-glycerate. D-Glycerate + ATP <=> 2-Phospho-D-glycerate + ADP (R08572, EC 2.7.1.165). Catalysed by glycerate 2-kinase: E5678_00105.
Step 5: 2-Phospho-D-glycerate <=> Phosphoenolpyruvate. Reaction R00658 (E5678_01595), as in step 9 of module M00001.
Step 6: Phosphoenolpyruvate => Oxaloacetate. Reaction R00345 (E5678_00790), as in step 3 of module M00173.
Step 7: Oxaloacetate <=> (S)-Malate. Reaction R00342 (E5678_01065), as in step 10 of module M00009.
Step 8: (S)-Malate => L-Malyl-CoA. Reaction R01256. No gene is listed for this step.
Step 9: L-Malyl-CoA <=> Glyoxylate. Reaction R00473. No gene is listed for this step.
Step 10: Glyoxylate => Glycine. Reaction R00588. No gene is listed for this step.

Propanoyl-CoA metabolism, propanoyl-CoA => succinyl-CoA (module M00741, partly present):
Step 1: Propanoyl-CoA => (S)-Methylmalonyl-CoA. ATP + Propanoyl-CoA + HCO3- <=> ADP + Orthophosphate + (S)-Methylmalonyl-CoA (R01859, EC 6.4.1.3). Catalysed by propionyl-CoA carboxylase alpha subunit: E5678_06650; propionyl-CoA carboxylase beta subunit: E5678_06655.
Step 2: (S)-Methylmalonyl-CoA => (R)-Methylmalonyl-CoA. Reaction R02765. No gene is listed for this step.
Step 3: (R)-Methylmalonyl-CoA <=> Succinyl-CoA (R00833, EC 5.4.99.2). Catalysed by methylmalonyl-CoA mutase: scpA (E5678_06665).

Further reactions:
- Acetyl-CoA => Malonyl-CoA. ATP + Acetyl-CoA + HCO3- <=> ADP + Orthophosphate + Malonyl-CoA (R00742, EC 6.4.1.2). Catalysed by acetyl-CoA carboxylase, biotin carboxylase subunit: accC (E5678_20580); acetyl-CoA carboxylase carboxyl transferase subunit alpha: E5678_02795; acetyl-CoA carboxylase carboxyl transferase subunit beta: E5678_00975; acetyl-CoA carboxylase biotin carboxyl carrier protein: E5678_18775, E5678_20575.
- 3-Hydroxypropionyl-CoA => Propenoyl-CoA. 3-Hydroxypropionyl-CoA <=> Propenoyl-CoA + H2O (R03045, EC 4.2.1.17). Catalysed by 3-hydroxyacyl-CoA dehydrogenase / enoyl-CoA hydratase / 3-hydroxybutyryl-CoA epimerase: E5678_04105.
- Crotonoyl-CoA <=> (S)-3-Hydroxybutanoyl-CoA. (S)-3-Hydroxybutanoyl-CoA <=> Crotonoyl-CoA + H2O (R03026, EC 4.2.1.17). Catalysed by 3-hydroxyacyl-CoA dehydrogenase / enoyl-CoA hydratase / 3-hydroxybutyryl-CoA epimerase: E5678_04105.
- (S)-3-Hydroxybutanoyl-CoA <=> Acetoacetyl-CoA. (S)-3-Hydroxybutanoyl-CoA + NAD+ <=> Acetoacetyl-CoA + NADH + H+ (R01975, EC 1.1.1.35). Catalysed by 3-hydroxyacyl-CoA dehydrogenase / enoyl-CoA hydratase / 3-hydroxybutyryl-CoA epimerase: E5678_04105; 3-hydroxyacyl-CoA dehydrogenase: E5678_10865, E5678_10940, E5678_20025.
- Acetoacetyl-CoA <=> Acetyl-CoA. 2 Acetyl-CoA <=> CoA + Acetoacetyl-CoA (R00238, EC 2.3.1.16, 2.3.1.9). Catalysed by acetyl-CoA C-acetyltransferase: E5678_04110, E5678_06715, E5678_08295, E5678_08865, E5678_10860, E5678_10945, E5678_14160.
- Acetoacetyl-CoA <=> (R)-3-Hydroxybutanoyl-CoA. (R)-3-Hydroxybutanoyl-CoA + NADP+ <=> Acetoacetyl-CoA + NADPH + H+ (R01977, EC 1.1.1.36). Catalysed by acetoacetyl-CoA reductase: phbB (E5678_06710).
- D-Ribulose 1,5-bisphosphate => 2-Phosphoglycolate + 3-Phospho-D-glycerate. D-Ribulose 1,5-bisphosphate + Oxygen <=> 3-Phospho-D-glycerate + 2-Phosphoglycolate (R03140, EC 4.1.1.39). Catalysed by ribulose-bisphosphate carboxylase large chain: E5678_10695; ribulose-bisphosphate carboxylase small chain: E5678_10690.
- beta-D-Glucose 6-phosphate => D-Glucono-1,5-lactone 6-phosphate. beta-D-Glucose 6-phosphate + NAD+ <=> D-Glucono-1,5-lactone 6-phosphate + NADH + H+ (R10907, EC 1.1.1.363). Catalysed by glucose-6-phosphate 1-dehydrogenase: zwf.
- Acetate => Acetyl-CoA. ATP + Acetate + CoA <=> AMP + Diphosphate + Acetyl-CoA (R00235, EC 6.2.1.1). Catalysed by acetyl-CoA synthetase: acs (E5678_03075), E5678_10535.
- 10-Formyltetrahydrofolate => 5,10-Methenyltetrahydrofolate. 5,10-Methenyltetrahydrofolate + H2O <=> 10-Formyltetrahydrofolate + H+ (R01655, EC 3.5.4.9). Catalysed by methylenetetrahydrofolate dehydrogenase (NADP+) / methenyltetrahydrofolate cyclohydrolase: folD (E5678_03795).
- 5,10-Methenyltetrahydrofolate => 5,10-Methylenetetrahydrofolate. 5,10-Methylenetetrahydrofolate + NADP+ <=> 5,10-Methenyltetrahydrofolate + NADPH (R01220, EC 1.5.1.5). Catalysed by methylenetetrahydrofolate dehydrogenase (NADP+) / methenyltetrahydrofolate cyclohydrolase: folD.
- 5,10-Methylenetetrahydrofolate => 5-Methyltetrahydrofolate. 5-Methyltetrahydrofolate + NAD+ <=> 5,10-Methylenetetrahydrofolate + NADH + H+ (R07168, EC 1.5.1.54). Catalysed by methylenetetrahydrofolate reductase (NADH): metF (E5678_13940).
- Propanoyl-CoA => Propenoyl-CoA. Electron-transferring flavoprotein + Propanoyl-CoA <=> Reduced electron-transferring flavoprotein + Propenoyl-CoA (R04432, EC 1.3.8.1). Catalysed by butyryl-CoA dehydrogenase: E5678_14145.
- 3-Oxopropanoate => Acetyl-CoA. 3-Oxopropanoate + CoA + NAD+ <=> Acetyl-CoA + CO2 + NADH + H+ (R00705, EC 1.2.1.18, 1.2.1.27). Catalysed by malonate-semialdehyde dehydrogenase (acetylating) / methylmalonate-semialdehyde dehydrogenase: E5678_18960.
- 3-Oxopropanoate => Acetyl-CoA. 3-Oxopropanoate + CoA + NADP+ <=> Acetyl-CoA + CO2 + NADPH + H+ (R00706, EC 1.2.1.18). Catalysed by malonate-semialdehyde dehydrogenase (acetylating) / methylmalonate-semialdehyde dehydrogenase: E5678_18960.
- (S)-Malate <=> Pyruvate + CO2. (S)-Malate + NADP+ <=> Pyruvate + CO2 + NADPH + H+ (R00216, EC 1.1.1.40). Catalysed by malate dehydrogenase (oxaloacetate-decarboxylating)(NADP+): E5678_00025, E5678_17800.
- L-Serine => O-Acetyl-L-serine. L-Serine + Acetyl-CoA <=> O-Acetyl-L-serine + CoA (R00586, EC 2.3.1.30). Catalysed by serine O-acetyltransferase: cysE (E5678_09595).
- D-Ribose 5-phosphate <=> 5-Phospho-alpha-D-ribose 1-diphosphate. ATP + D-Ribose 5-phosphate <=> AMP + 5-Phospho-alpha-D-ribose 1-diphosphate (R01049, EC 2.7.6.1). Catalysed by ribose-phosphate pyrophosphokinase: prs (E5678_06740), E5678_11265.
- (Z)-But-2-ene-1,2,3-tricarboxylate <=> (2S,3R)-3-Hydroxybutane-1,2,3-tricarboxylate. (2S,3R)-3-Hydroxybutane-1,2,3-tricarboxylate <=> (Z)-But-2-ene-1,2,3-tricarboxylate + H2O (R04425, EC 4.2.1.99). Catalysed by aconitate hydratase 2 / 2-methylisocitrate dehydratase: acnB; aconitate hydratase A / 2-methylisocitrate dehydratase: E5678_01095, acnA.
- Pyruvate => Acetyl-CoA. Pyruvate + CoA + NAD+ <=> Acetyl-CoA + CO2 + NADH + H+ (R00209, EC 1.2.1.104). Catalysed by pyruvate dehydrogenase E1 component: aceE (E5678_03810), aceE (E5678_16235); dihydrolipoyl dehydrogenase: lpdA; pyruvate dehydrogenase E2 component (dihydrolipoyllysine-residue acetyltransferase): aceF (E5678_03815).
- Succinate semialdehyde <=> 4-Hydroxybutanoic acid. 4-Hydroxybutanoic acid + NAD+ <=> Succinate semialdehyde + NADH + H+ (R01644, EC 1.1.1.61). Catalysed by 4-hydroxybutyrate dehydrogenase: E5678_05855.
- Butanoyl-CoA => Crotonoyl-CoA. Butanoyl-CoA + FAD <=> FADH2 + Crotonoyl-CoA (R01175, EC 1.3.8.1). Catalysed by butyryl-CoA dehydrogenase: E5678_14145.
- (S)-3-Hydroxybutanoyl-CoA <=> Acetoacetyl-CoA. (S)-3-Hydroxybutanoyl-CoA + NADP+ <=> Acetoacetyl-CoA + NADPH + H+ (R01976, EC 1.1.1.157). Catalysed by 3-hydroxybutyryl-CoA dehydrogenase: E5678_04310, E5678_05695, E5678_19835.
- 2-Oxoglutarate => Succinyl-CoA. 2-Oxoglutarate + CoA + NAD+ <=> Succinyl-CoA + CO2 + NADH + H+ (R08549, EC 1.2.1.105). Catalysed by 2-oxoglutarate dehydrogenase E1 component: E5678_03890; dihydrolipoyl dehydrogenase: lpdA; 2-oxoglutarate dehydrogenase E2 component (dihydrolipoamide succinyltransferase): odhB.
- alpha-D-Glucose 6-phosphate <=> beta-D-Fructose 6-phosphate (R02740, EC 5.3.1.9). Catalysed by glucose-6-phosphate isomerase: E5678_07980.
- L-Serine => Ammonia + Pyruvate. L-Serine <=> Pyruvate + Ammonia (R00220, EC 4.3.1.17, 4.3.1.19). Catalysed by L-serine dehydratase: E5678_02195; threonine dehydratase: ilvA (E5678_12495), E5678_16730, E5678_19445.
- Ammonia => Carbamoyl phosphate. ATP + Ammonia + HCO3- <=> ADP + Carbamoyl phosphate + H2O (R00150, EC 2.7.2.2). Catalysed by carbamate kinase: arcC (E5678_05140).
- Formate => CO2. Formate + NAD+ <=> H+ + CO2 + NADH (R00519, EC 1.17.1.9). Catalysed by formate dehydrogenase major subunit: E5678_08495; formate dehydrogenase iron-sulfur subunit: E5678_08500; formate dehydrogenase subunit delta: E5678_08485; formate dehydrogenase subunit gamma: E5678_08505.
- D-Gluconic acid => 6-Phospho-D-gluconate. ATP + D-Gluconic acid <=> ADP + 6-Phospho-D-gluconate (R01737, EC 2.7.1.12). Catalysed by gluconokinase: E5678_08075.
- Formaldehyde => Formate. S-Formylglutathione + H2O <=> Formate + Glutathione (R00527, EC 3.1.2.12). Catalysed by S-formylglutathione hydrolase: fghA (E5678_00075).
- Formaldehyde => Formate. S-(Hydroxymethyl)glutathione + NAD+ <=> S-Formylglutathione + NADH + H+ (R06983, EC 1.1.1.284). Catalysed by S-(hydroxymethyl)glutathione dehydrogenase / alcohol dehydrogenase: E5678_00070, E5678_07315.
- Formamide => Formate + Ammonia. Formamide + H2O <=> Formate + Ammonia (R00524, EC 3.5.1.49). Catalysed by formamidase: E5678_16585.
- Links beta-D-Glucose and D-Glucono-1,5-lactone. beta-D-Glucose + NAD+ <=> D-Glucono-1,5-lactone + NADH + H+ (R01520, EC 1.1.1.47). Catalysed by glucose 1-dehydrogenase: E5678_01330.
- Links beta-D-Glucose and D-Glucono-1,5-lactone. beta-D-Glucose + NADP+ <=> D-Glucono-1,5-lactone + NADPH + H+ (R01521, EC 1.1.1.47). Catalysed by glucose 1-dehydrogenase: E5678_01330.

Modules complete in this genome:
- Serine biosynthesis, glycerate-3P => serine (M00020)
- Cysteine biosynthesis, serine => cysteine (M00021)
- Citrate cycle, first carbon oxidation, oxaloacetate => 2-oxoglutarate (M00010)
- Citrate cycle, second carbon oxidation, 2-oxoglutarate => oxaloacetate (M00011)
- Glyoxylate cycle (M00012)
- Glycolysis, core module involving three-carbon compounds (M00002)
- PRPP biosynthesis, ribose-5P => PRPP (M00005)
- Glycolysis (Embden-Meyerhof pathway), glucose => pyruvate (M00001)
- Pentose phosphate pathway, non-oxidative phase, fructose-6P => ribose-5P (M00007)
- Entner-Doudoroff pathway, glucose-6P => glyceraldehyde-3P + pyruvate (M00008)
- Citrate cycle (TCA cycle, Krebs cycle) (M00009)
- Glycine cleavage system (M00621)
- Phosphate acetyltransferase-acetate kinase pathway, acetyl-CoA => acetate (M00579)
- CAM (Crassulacean acid metabolism), dark (M00168)
- Pyruvate oxidation, pyruvate => acetyl-CoA (M00307)
- Reductive pentose phosphate cycle (Calvin cycle) (M00165)
